One subsystem of 671223.3 (emmamglass/ProbioticsAndWomensHealth), a genome-scale metabolic model of Cutibacterium modestum: 3 reactions and 5 genes.
The model file names no subsystems; reactions are grouped by the subsystem or pathway that their identifiers have in BiGG, VMH, KEGG or MetaCyc, so a group may be only a fragment of its pathway.
Gene identifiers with a prefix, such as prl:BCB70_06750, appear to be sequence matches in KEGG and can belong to other species.

reaction | equation | compartment | EC | gene rule | PMID
4-Nitrophenylphosphatase | 4-Nitrophenyl phosphate + H2O ⇌ PNP + Phosphate | cytosol | 3.1.3.1, 3.1.3.2, 3.1.3.41 | prl:BCB70_06750 | -
Acylamide aminohydrolase | Benzamide + H2O → Benzoate + NH3 | cytosol | 3.5.1.4 | bsed:DN745_04490 or lagg:B0E33_10030 or prl:BCB70_08150 | -
vanillin:NAD oxidoreductase | Vanillin + H2O + NAD ⇌ Vanillate + NADH + 2 H+ | cytosol | 1.2.1.67 | pstg:E8M01_18255 | -

Subsystem: Aminobenzoate degradation